1496.16373.PATRIC.KEGGprot.bhi (csbl/cdifficile_diet_interactions): Thiamine metabolism
Organism: an organism or community that the file does not name
9 reactions and 16 genes.
The model file names no subsystems; reactions are grouped by the subsystem or pathway that their identifiers have in BiGG, VMH, KEGG or MetaCyc, so a group may be only a fragment of its pathway.
Gene identifiers with a prefix, such as beo:BEH_07000, appear to be sequence matches in KEGG and can belong to other species.

reaction | equation | compartment | EC | gene rule | PMID
rxn31983_c: Hydroxyethylthiazole Kinase | 4-Methyl-5--2-hydroxyethyl-thiazole + ATP <=> 4-Methyl-5--2-phosphoethyl-thiazole + ADP + H+ | cytosol | 2.7.1.50 | beo:BEH_07000 or bmet:BMMGA3_07545 or cdf:CD630_16000 | -
rxn29006_c: Tmp-Ppase | 4-Amino-2-methyl-5-diphosphomethylpyrimidine + H+ + 4-Methyl-5--2-phosphoethyl-thiazole <=> PPi + Thiamine phosphate | cytosol | 2.5.1.3 | cdf:CD630_16010 or cdf:CD630_17060 or pbj:VN24_01925 | -
rxn33098_c: Rxnqt-4191.D | Thiamine phosphate + H2O => Thiamin + Phosphate + H+ | cytosol | 3.1.3.-, 3.1.3.100, 3.1.3.2 | pdc:CDIF630_03668 or llm:llmg_1854 or cdf:CD630_25760 or psuu:Psuf_007680 or ddh:Desde_2778 | -
rxn32226_c: Thiamine Pyrophosphokinase | ATP + Thiamin <=> AMP + TPP + H+ | cytosol | 2.7.6.2 | cdf:CD630_25740 or jpo:G7058_02120 | -
rxn31790_c: Thiamin Diphosphate Phosphohydrolase | TPP + H2O <=> Phosphate + H+ + Thiamine phosphate | cytosol | 3.6.1.15 | pdc:CDIF630_03668 or cdf:CD630_25760 or psuu:Psuf_007680 or ddh:Desde_2778 | -
rxn27845_c: 1-Deoxy-D-Xylulose-5-Phosphate Synthase | Pyruvate + H+ + Glyceraldehyde3-phosphate => 1-deoxy-D-xylulose5-phosphate + CO2 | cytosol | 2.2.1.7 | cdf:CD630_12070 | -
rxn16823_c: 2-(2-carboxy-4-methylthiazol-5-yl)ethyl phosphate isomerase | (2R,5Z)-4-methyl-5-[2-(phosphonatooxy)ethylidene]-2,5-dihydro-1,3-thiazole-2-carboxylate => 2-(2-Carboxy-4-methylthiazol-5-yl)ethyl phosphate | cytosol | 5.3.99.10 | bthi:BTK_04255 | -
rxn28046_c: Hydroxymethylpyrimidine Kinase (Phosphorylating) | Toxopyrimidine + ATP <=> ADP + H+ + 4-Amino-5-phosphomethyl-2-methylpyrimidine | cytosol | 2.7.1.49 | cdf:CD630_15990 | -
rxn28109_c: Hydroxymethylpyrimidine Phosphokinase | 4-Amino-5-phosphomethyl-2-methylpyrimidine + ATP <=> ADP + 4-Amino-2-methyl-5-diphosphomethylpyrimidine | cytosol | 2.7.4.7 | cdf:CD630_15990 | -